# Cardiolipin Biosynthesis CL(14:0/20:2(11Z,14Z)/16:1(9Z)/20:4(5Z,8Z,11Z,14Z)) (PW203392)

Organism: Homo sapiens
Category: Metabolic

## Reactions among these elements
1. Dihydroxyacetone phosphate + NADH => Glycerol 3-phosphate + NAD; enzyme: Glycerol-3-phosphate dehydrogenase [NAD(+)], cytoplasmic (GPD1)
2. Tetradecanoyl-CoA  + Glycerol 3-phosphate => Coenzyme A + LysoPA(14:0/0:0); enzyme: Glycerol-3-phosphate acyltransferase (GPAM), glycerol-3-phosphate acyltransferase
3. LysoPA(14:0/0:0) + Eicosadienoyl-CoA => Coenzyme A + PA(14:0/20:2(11Z,14Z)); enzyme: 1-Acyl-sn-glycerol-3-phosphate acyltransferase epsilon

## Proteins
Glycerol-3-phosphate dehydrogenase [NAD(+)], cytoplasmic (GPD1, P21695); 1-Acyl-sn-glycerol-3-phosphate acyltransferase epsilon (AGPAT5, Q9NUQ2); Phosphatidate cytidylyltransferase 2 (CDS2, O95674); CDP-diacylglycerol--glycerol-3-phosphate 3-phosphatidyltransferase, mitochondrial (PGS1, Q32NB8); Phosphatidylglycerophosphatase and protein-tyrosine phosphatase 1 (PTPMT1, Q8WUK0); Cardiolipin synthase (CRLS1, Q9UJA2); Glycerol-3-phosphate acyltransferase

## Genes in the diagram
GPAM

## Metabolites
CDP-DG(16:1(9Z)/20:4(5Z,8Z,11Z,14Z)); Coenzyme A; Cytidine monophosphate; Cytidine triphosphate; Dihydroxyacetone phosphate; Eicosadienoyl-CoA; Glycerol 3-phosphate; Hydrogen Ion; LysoPA(14:0/0:0); NAD; NADH; PA(14:0/20:2(11Z,14Z)); PG(16:0/16:0); Phosphate; Pyrophosphate; Tetradecanoyl-CoA ; Water

## Description
Cardiolipin (CL) is an important component of the inner mitochondrial membrane where it constitutes about 20% of the total lipid composition. It is essential for the optimal function of numerous enzymes that are involved in mitochondrial energy metabolism (Wikipedia). Cardiolipin biosynthesis occurs mainly in the mitochondria, but there also exists an alternative synthesis route for CDP-diacylglycerol that takes place in the endoplasmic reticulum. This second route may supplement this pathway. All membrane-localized enzymes are coloured dark green in the image. First, dihydroxyacetone phosphate (or glycerone phosphate) from glycolysis is used by the cytosolic enzyme glycerol-3-phosphate dehydrogenase [NAD(+)] to synthesize sn-glycerol 3-phosphate. Second, the mitochondrial outer membrane enzyme glycerol-3-phosphate acyltransferase esterifies an acyl-group to the sn-1 position of sn-glycerol 3-phosphate to form 1-acyl-sn-glycerol 3-phosphate (lysophosphatidic acid or LPA). Third, the enzyme 1-acyl-sn-glycerol-3-phosphate acyltransferase converts LPA into phosphatidic acid (PA or 1,2-diacyl-sn-glycerol 3-phosphate) by esterifying an acyl-group to the sn-2 position of the glycerol backbone. PA is then transferred to the inner mitochondrial membrane to continue cardiolipin synthesis. Fourth, magnesium-dependent phosphatidate cytidylyltransferase catalyzes the conversion of PA into CDP-diacylglycerol. Fifth, CDP-diacylglycerol--glycerol-3-phosphate 3-phosphatidyltransferase synthesizes phosphatidylglycerophosphate (PGP). Sixth, phosphatidylglycerophosphatase and protein-tyrosine phosphatase dephosphorylates PGP to form phosphatidylglycerol (PG). Last, cardiolipin synthase catalyzes the synthesis of cardiolipin by transferring a phosphatidyl group from a second CDP-diacylglycerol to PG. It requires a divalent metal cation cofactor.

## References
PMID 16678169, PMID 21173190, PMID 22409430, PMID 16460752